AGORA 1.03 Shigella flexneri 2002017: Pyrimidine catabolism
Organism: Shigella flexneri 2002017
15 reactions and 13 genes.

1. dCTP aminohydrolase (dUMP-forming)
   dCTP + 2 H2O → dUMP + Ammonium + Diphosphate  (cytosol)
   Genes: g.2556.peg.1688

2. 5-Nucleotidase (dUMP), EC 3.1.3.5, 3.1.3.89
   dUMP + H2O → Deoxyuridine + phosphate  (cytosol)
   Genes: (g.2556.peg.4193 or g.2556.peg.4126) or g.2556.peg.2731

3. Dihydropyrimidinase (5, 6-Dihydrouracil), EC 3.5.2.2
   5,6-dihydrouracil + H2O → N-carbamoyl-beta-alaninate + H+  (cytosol)
   Genes: g.2556.peg.4716 or g.2556.peg.813

4. Dihydropyrimidinase (Dihydrothymine), EC 3.5.2.2
   5,6-dihydrothymine + H2O → 3-Ureidoisobutyrate + H+  (cytosol)
   Genes: g.2556.peg.4716 or g.2556.peg.813

5. Dihydrouracil Dehydrogenase (NADP), EC 1.3.1.2
   5,6-dihydrouracil + NADP+ ⇌ H+ + NADPH + uracil  (cytosol)
   Genes: g.2556.peg.1058 or g.2556.peg.1616

6. Pyrimidine-Nucleoside Phosphorylase (Uracil), EC 2.4.2.2, 2.4.2.3
   phosphate + Uridine ⇌ alpha-D-Ribose 1-phosphate + uracil  (cytosol)
   Genes: g.2556.peg.3627

7. Dihydrothymin Dehydrogenase (NADP), EC 1.3.1.2
   5,6-dihydrothymine + NADP+ ⇌ H+ + NADPH + Thymine  (cytosol)
   Genes: g.2556.peg.1058 or g.2556.peg.1616

8. Thymidine Phosphorylase, EC 2.4.2.2, 2.4.2.4
   phosphate + Thymidine ⇌ 2-Deoxy-D-ribose 1-phosphate + Thymine  (cytosol)
   Genes: g.2556.peg.4284

9. DUTP Diphosphatase, EC 3.6.1.-, 3.6.1.23, 3.6.1.9
   dUTP + H2O → dUMP + H+ + Diphosphate  (cytosol)
   Genes: g.2556.peg.3442 or g.2556.peg.2318

10. 5-Nucleotidase (UMP), EC 3.1.3.5
   H2O + UMP → phosphate + Uridine  (cytosol)
   Genes: g.2556.peg.4126 or g.2556.peg.4193

11. 5-Nucleotidase (dCMP), EC 3.1.3.5, 3.1.3.89
   dCMP + H2O → Deoxycytidine + phosphate  (cytosol)
   Genes: g.2556.peg.4193 or g.2556.peg.4126

12. Deoxycytidine Deaminase, EC 3.5.4.5
   Deoxycytidine + H2O + H+ → Deoxyuridine + Ammonium  (cytosol)
   Genes: g.2556.peg.1688 or g.2556.peg.4592

13. 5-Nucleotidase (CMP), EC 3.1.3.5, 3.1.3.91
   CMP + H2O → Cytidine + phosphate  (cytosol)
   Genes: g.2556.peg.4126 or g.2556.peg.4193

14. Cytidine Deaminase, EC 3.5.4.5
   Cytidine + H2O + H+ → Ammonium + Uridine  (cytosol)
   Genes: g.2556.peg.1688 or g.2556.peg.4592

15. 5-Nucleotidase (dTMP), EC 3.1.3.35, 3.1.3.5, 3.1.3.89
   dTMP + H2O → phosphate + Thymidine  (cytosol)
   Genes: g.2556.peg.4126 or g.2556.peg.4193